Organism: Saccharomyces cerevisiae
Category: Metabolite Pathway / Metabolic

Description:
The biosynthesis of cardiolipin (CL) begins in the endoplasmic reticulum. Glycerone phosphate interacts with an NADPH resulting in the release of NADP and glycerol 3-phosphate. Glycerol 3-phosphate reacts with glycerol-3-phosphate O-acyltransferase resulting in the release of 1-acyl-sn-glycerol 3-phosphate (lysophosphatidic acid or LysoPA). The resulting compound reacts with an acyl-CoA via lysophosphatidate acyltransferase, resulting in the release of a phosphatidic acid (PA or 1,2-diacyl-sn-glycerol 3-phosphate). Phosphatidic acid is transported to the mitochondrial outer membrane. Once in, it gets transported into the mitochondrial inner membrane. The phosphatidic acid reacts with cytidine triphosphate through a phosphatidate cytidyltransferase resulting in the release of a CDP-diacylglycerol (CDP-DG). The resulting compound reacts with a glycerol 3-phosphate through a CDP-diacylglycerol-glycerol-3-phosphate 3-phosphatidyltransferase resulting in the release of cytidine monophosphate and phosphatidylglycerophosphate (PGP). PGP reacts with phosphatidylglycerophosphatase GEP4 resulting in the release of phosphatidylglycerol (PG). PG reacts with a CDP-DG through a cardiolipin synthase resulting in the release of CL and cytidine monophosphate. Cardiolipin remodelling begins with the removal of an acyl chain to form 1-monolysocardiolipin (1-MLCL) via the lipase Cld1p. This is followed by the enzyme Taz1p transferring an acyl chain from a phospholipid (e.g. phosphatidylcholine) to reform cardiolipin.

Reactions and transport:
1. Hydrogen Ion + Glycerone phosphate + NADPH => NADP + Glycerol 3-phosphate
2. (2E)-Hexadecenoyl-CoA + Glycerol 3-phosphate => Coenzyme A + 1-palmitoylglycerol 3-phosphate; catalyst: Glycerol-3-phosphate O-acyltransferase (GPT2, SCT1)
3. Palmityl-CoA + 1-palmitoylglycerol 3-phosphate => Coenzyme A + PA(10:0/10:0); catalyst: oleoyl-CoA: lysophosphatidate acyltransferase (LOA1, ALE1, TGL4, SLC1, TGL5)
4. Transport: PA(10:0/10:0) [Mitochondrial Outer Membrane] => PA(10:0/10:0) [Inner Membrane]; transporter: Ups1/Mdm35p heterodimer (UPS1, MDM35)
5. Transport: PA(10:0/10:0) [Endoplasmic Reticulum] => PA(10:0/10:0) [Mitochondrial Outer Membrane]; transporter: ERMES COMPLEX (MMM1, MDM12, MDM10, MDM34)
6. Cytidine triphosphate + Hydrogen Ion + PA(10:0/10:0) => CDP-DG(10:0/10:0) + Pyrophosphate; catalyst: Phosphatidate cytidylyltransferase (CDS1, TAM41); EC 2.7.7.41
7. CDP-DG(10:0/10:0) + Glycerol 3-phosphate => Cytidine monophosphate + PGP(10:0/10:0) + Hydrogen Ion; catalyst: CDP-diacylglycerol--glycerol-3-phosphate 3-phosphatidyltransferase (PGS1); EC 2.7.8.5
8. PGP(10:0/10:0) + Water => PG(10:0/10:0) + Phosphate; catalyst: Phosphatidylglycerophosphatase GEP4, mitochondrial (GEP4); EC 3.1.3.27
9. PG(10:0/10:0) + CDP-DG(14:1(9Z)/30:0) => Cytidine monophosphate + CL(10:0/10:0/14:1(9Z)/30:0) + Hydrogen Ion; catalyst: Cardiolipin synthase (CMP-forming) (CRD1); EC 2.7.8.41
10. CL(10:0/10:0/14:1(9Z)/30:0) => CL(10:0/10:0/14:1(9Z)/30:0) (the change is not specified)
11. CL(10:0/10:0/14:1(9Z)/30:0) => 1-MLCL(0:0/10:0/10:0/14:1(9Z)); catalyst: lipase Cldp1 (CENPK1137D_3078)
12. 1-MLCL(0:0/10:0/10:0/14:1(9Z)) => 2-MLCL(10:0/10:0/14:1(9Z)/0:0)
13. 2-MLCL(10:0/10:0/14:1(9Z)/0:0) => 2-MLCL(10:0/10:0/14:1(9Z)/0:0) (the change is not specified)
14. 2-MLCL(10:0/10:0/14:1(9Z)/0:0) => CL(10:0/10:0/14:1(9Z)/30:0); catalyst: transacylase Taz1p (CENPK1137D_1833)

Proteins:
Glycerol-3-phosphate O-acyltransferase 2 (GPT2, P36148); Glycerol-3-phosphate O-acyltransferase 1 (SCT1, P32784); acyl-CoA:lyso-phospholipid acyltransferase (ALE1, Q08548); Probable 1-acyl-sn-glycerol-3-phosphate acyltransferase (SLC1, P33333); Lipase 4 (TGL4, P36165); Lysophosphatidic acid:oleoyl-CoA acyltransferase 1 (LOA1, Q06508); Lipase 5 (TGL5, Q12043); CDP-diacylglycerol--glycerol-3-phosphate 3-phosphatidyltransferase (PGS1, P25578); Phosphatidate cytidylyltransferase, mitochondrial (TAM41, P53230); Phosphatidylglycerophosphatase GEP4, mitochondrial (GEP4, P38812); Protein UPS1, mitochondrial (UPS1, Q05776); Mitochondrial distribution and morphology protein 34 (MDM34, P53083); Phosphatidate cytidylyltransferase (CDS1, P38221); Mitochondrial distribution and morphology protein 35 (MDM35, O60200); Maintenance of mitochondrial morphology protein 1 (MMM1, P41800); Mitochondrial distribution and morphology protein 10 (MDM10, P18409); Mitochondrial distribution and morphology protein 12 (MDM12, Q92328); Cardiolipin synthase (CMP-forming) (CRD1, Q07560); lipase Cldp1 (CENPK1137D_3078, N1P9W4); transacylase Taz1p (CENPK1137D_1833, N1NWI7)

Metabolites:
(2E)-Hexadecenoyl-CoA; 1-MLCL(0:0/10:0/10:0/14:1(9Z)); 1-palmitoylglycerol 3-phosphate; 2-MLCL(10:0/10:0/14:1(9Z)/0:0); CDP-DG(10:0/10:0); CDP-DG(14:1(9Z)/30:0); CL(10:0/10:0/14:1(9Z)/30:0); Coenzyme A; Cytidine monophosphate; Cytidine triphosphate; Glycerol 3-phosphate; Glycerone phosphate; Hydrogen Ion; NADP; NADPH; PA(10:0/10:0); PG(10:0/10:0); PGP(10:0/10:0); Palmityl-CoA; Phosphate; Pyrophosphate; Water

References:
PMID 8196651, PMID 7961476, PMID 15210723, PMID 7476212, PMID 8789261, PMID 9169874, PMID 11544256, PMID 8196765, PMID 24374639, PMID 7608137, PMID 1332308, PMID 8972579, PMID 8203164

Pathway: Cardiolipin Biosynthesis CL(10:0/10:0/14:1(9Z)/30:0) (SMP0002730, PW003528)